Model Exported from COBRA Toolbox (27410/group-assingment-team-10), a genome-scale metabolic model of Yarrowia lipolytica CLIB122: subsystems with one or two reactions

Starch and Sucrose Metabolism
1. Endo 1 3 beta glucan glucohydrase
   1 3 beta D Glucan + H2O => D_Glucose  (cytoplasm)
   Genes: YALI0F05390g
2. Exo 1 3 beta glucan glucohydrase
   1 3 beta D Glucan + H2O => D_Glucose  (extracellular)
   Genes: YALI0F05390g

Asparagine metabolism
1. Asparaginyl tRNA synthetase, EC 6.1.1.22
   L_Asparagine + ATP + tRNA Asn => AMP + L Asparaginyl tRNA Asn + Diphosphate  (cytoplasm)
   Genes: YALI0E04939g and YALI0E05005g
2. asparaginyl tRNA synthetase miotchondrial, EC 6.1.1.22
   L_Asparagine + ATP + tRNA Asn => AMP + L Asparaginyl tRNA Asn + Diphosphate  (mitochondrion)
   Genes: YALI0E04939g

Aminosugar Metabolism
1. chitin deacetylase
   Chitin monomer + H2O => Acetate + Chitosan + H  (cytoplasm)
   Genes: YALI0F30833g

Methane Metabolism
1. S Formylglutathione hydralase
   S_Formylglutathione + H2O <=> Formate + Reduced_glutathione + H  (cytoplasm)
   Genes: YALI0C20405g
2. formate dehydrogenase, EC 1.2.1.2
   Formate + NAD+ => CO2 + Nicotinamide adenine dinucleotide reduced  (cytoplasm)
   Genes: YALI0A12353g or YALI0B22506g or YALI0C08074g or YALI0C14344g or YALI0E14256g or YALI0F13937g or YALI0F15983g or YALI0F28765g

Glucosamine Metabolism
1. glucosamine 6 phosphate deaminase, EC 3.5.99.6
   D Glucosamine 6 phosphate + H2O => D Fructose 6 phosphate + Ammonium  (cytoplasm)
   Genes: YALI0C01419g

Mannitol Metabolism
1. mannitol 1 phosphate 5 dehydrogenase, EC 1.1.1.17
   D Mannitol 1 phosphate + NAD+ <=> D Fructose 6 phosphate + H + Nicotinamide adenine dinucleotide reduced  (cytoplasm)

Transport peroxisomal
1. oxygen transport peroxisome
   O2 [cytoplasm] <=> O2 [peroxisome]